One subsystem of AGORA2 Shigella flexneri K 218, a genome-scale metabolic model of Shigella flexneri K 218, version 2.01: 18 reactions and 14 genes.

1. Amylomaltase (maltotriose), EC 2.4.1.25
   Maltose + maltotriose → D-glucose + Maltotetraose  (cytosol)
   Genes: SFK218_RS26305

2. Maltose phosphorylase, EC 2.4.1.8
   Maltose + phosphate ⇌ beta D-Glucose 1-phosphate + D-glucose  (cytosol)
   Genes: SFK218_RS10380 and SFK218_RS10380

3. alpha,alpha-Trehalose:orthophosphate beta-D-glucosyltransferase, EC 2.4.1.64
   phosphate + Trehalose ⇌ beta D-Glucose 1-phosphate + D-glucose  (cytosol)
   Genes: SFK218_RS10380 and SFK218_RS10380

4. Amylomaltase (maltotetraose), EC 2.4.1.25
   Maltose + Maltotetraose → D-glucose + maltopentaose  (cytosol)
   Genes: SFK218_RS26305

5. Amylomaltase (maltopentaose), EC 2.4.1.25
   Maltose + maltopentaose → D-glucose + Maltohexaose  (cytosol)
   Genes: SFK218_RS26305

6. Amylomaltase (maltohexaose), EC 2.4.1.25
   Maltose + Maltohexaose → D-glucose + maltoheptaose  (cytosol)
   Genes: SFK218_RS26305

7. Maltodextrin phosphorylase (maltoheptaose), EC 2.4.1.1
   maltoheptaose + phosphate ⇌ D-Glucose 1-phosphate + Maltohexaose  (cytosol)
   Genes: SFK218_RS26300

8. Maltodextrin phosphorylase (maltopentaose), EC 2.4.1.1
   maltopentaose + phosphate ⇌ D-Glucose 1-phosphate + Maltotetraose  (cytosol)
   Genes: SFK218_RS26300

9. Maltodextrin phosphorylase (maltohexaose), EC 2.4.1.1
   Maltohexaose + phosphate ⇌ D-Glucose 1-phosphate + maltopentaose  (cytosol)
   Genes: SFK218_RS26300

10. 1,4-beta-D-Glucan glucohydrolase, reversible, EC 3.2.1.21
   cellobiose + H2O ⇌ 2 beta D-glucose  (cytosol)
   Genes: SFK218_RS15745

11. glycogen synthase (ADPGlc), EC 2.4.1.21
   ADP alpha-D-glucoside(2-) → ADP + Glycogen + H+  (cytosol)
   Genes: SFK218_RS26235

12. glycogen phosphorylase
   Glycogen + phosphate → D-Glucose 1-phosphate  (cytosol)
   Genes: SFK218_RS26300 or SFK218_RS26240

13. Alpha-Glucosidase, EC 3.2.1.20
   H2O + Maltose → 2 D-glucose  (cytosol)
   Genes: SFK218_RS03560

14. maltose O-acetyltransferase, EC 2.3.1.79
   Acetyl-CoA + Maltose ⇌ Acetyl-maltose + CoA  (cytosol)
   Genes: SFK218_RS03895

15. trehalose-6-phosphate hydrolase, EC 3.2.1.93
   H2O + alpha,alpha-Trehalose 6-phosphate → D-Glucose 6-phosphate + D-glucose  (cytosol)
   Genes: SFK218_RS00725

16. trehalose-phosphatase, EC 3.1.3.12
   H2O + alpha,alpha-Trehalose 6-phosphate → phosphate + Trehalose  (cytosol)
   Genes: SFK218_RS13995

17. Alpha, Alpha-Trehalase, EC 3.2.1.28
   H2O + Trehalose → 2 D-glucose  (cytosol)
   Genes: SFK218_RS09705 or SFK218_RS25715

18. UDPglucose Pyrophosphohydrolase, EC 3.6.1.45, 3.6.1.8, 3.6.1.9
   H2O + UDPglucose → D-Glucose 1-phosphate + 2 H+ + UMP  (cytosol)
   Genes: SFK218_RS14505 or SFK218_RS04005

Genes: SFK218_RS26305, SFK218_RS15745, SFK218_RS26300, SFK218_RS26240, SFK218_RS26235, SFK218_RS03560, SFK218_RS03895, SFK218_RS10380, SFK218_RS00725, SFK218_RS13995, SFK218_RS09705, SFK218_RS25715, SFK218_RS14505, SFK218_RS04005

Subsystem: Starch and sucrose metabolism